Cardiolipin Biosynthesis CL(18:1(9Z)/22:5(4Z,7Z,10Z,13Z,16Z)/20:3(11Z,14Z,17Z)/22:5(4Z,7Z,10Z,13Z,16Z)) (SMP0293473, PW299099)

Organism: Mus musculus
Category: Metabolite Pathway / Metabolic
Propagated by homology from PW217720

Summary:
Cardiolipin (CL) is an important component of the inner mitochondrial membrane where it constitutes about 20% of the total lipid composition. It is essential for the optimal function of numerous enzymes that are involved in mitochondrial energy metabolism (Wikipedia). Cardiolipin biosynthesis occurs mainly in the mitochondria, but there also exists an alternative synthesis route for CDP-diacylglycerol that takes place in the endoplasmic reticulum. This second route may supplement this pathway. All membrane-localized enzymes are coloured dark green in the image. First, dihydroxyacetone phosphate (or glycerone phosphate) from glycolysis is used by the cytosolic enzyme glycerol-3-phosphate dehydrogenase [NAD(+)] to synthesize sn-glycerol 3-phosphate. Second, the mitochondrial outer membrane enzyme glycerol-3-phosphate acyltransferase esterifies an acyl-group to the sn-1 position of sn-glycerol 3-phosphate to form 1-acyl-sn-glycerol 3-phosphate (lysophosphatidic acid or LPA). Third, the enzyme 1-acyl-sn-glycerol-3-phosphate acyltransferase converts LPA into phosphatidic acid (PA or 1,2-diacyl-sn-glycerol 3-phosphate) by esterifying an acyl-group to the sn-2 position of the glycerol backbone. PA is then transferred to the inner mitochondrial membrane to continue cardiolipin synthesis. Fourth, magnesium-dependent phosphatidate cytidylyltransferase catalyzes the conversion of PA into CDP-diacylglycerol. Fifth, CDP-diacylglycerol--glycerol-3-phosphate 3-phosphatidyltransferase synthesizes phosphatidylglycerophosphate (PGP). Sixth, phosphatidylglycerophosphatase and protein-tyrosine phosphatase dephosphorylates PGP to form phosphatidylglycerol (PG). Last, cardiolipin synthase catalyzes the synthesis of cardiolipin by transferring a phosphatidyl group from a second CDP-diacylglycerol to PG. It requires a divalent metal cation cofactor.

Reactions among these elements:
1. Dihydroxyacetone phosphate + NADH => Glycerol 3-phosphate + NAD; catalyst: Glycerol-3-phosphate dehydrogenase [NAD(+)], cytoplasmic (Gpd1)
2. Oleoyl-CoA + Glycerol 3-phosphate => Coenzyme A + LysoPA(18:1(9Z)/0:0); catalyst: Glycerol-3-phosphate acyltransferase (Gpam), glycerol-3-phosphate acyltransferase
3. LysoPA(18:1(9Z)/0:0) + Osbondoyl-CoA => PA(18:1(9Z)/22:5(4Z,7Z,10Z,13Z,16Z)) + Coenzyme A; catalyst: 1-Acyl-sn-glycerol-3-phosphate acyltransferase epsilon (Agpat5)
4. Cytidine triphosphate + PA(18:1(9Z)/22:5(4Z,7Z,10Z,13Z,16Z)) => Pyrophosphate + CDP-DG(18:1(9Z)/22:5(4Z,7Z,10Z,13Z,16Z)); catalyst: Phosphatidate cytidylyltransferase 2 (Cds2)
5. CDP-DG(18:1(9Z)/22:5(4Z,7Z,10Z,13Z,16Z)) + Glycerol 3-phosphate => PGP(18:1(9Z)/22:5(4Z,7Z,10Z,13Z,16Z)) + Cytidine monophosphate; catalyst: CDP-diacylglycerol--glycerol-3-phosphate 3-phosphatidyltransferase, mitochondrial (Pgs1)

Proteins:
Glycerol-3-phosphate dehydrogenase [NAD(+)], cytoplasmic (Gpd1, P13707); Glycerol-3-phosphate dehydrogenase [NAD(+)], cytoplasmic (Gpd1, Q5DTS5); 1-Acyl-sn-glycerol-3-phosphate acyltransferase epsilon (Agpat5, Q9D1E8); 1-acyl-sn-glycerol-3-phosphate acyltransferase epsilon (Agpat5, Q8CGN6); Phosphatidate cytidylyltransferase 2 (Cds2, Q99L43); Phosphatidate cytidylyltransferase 2 (Cds2, Q6NSU1); CDP-diacylglycerol--glycerol-3-phosphate 3-phosphatidyltransferase, mitochondrial (Pgs1, Q8BHF7); CDP-diacylglycerol--glycerol-3-phosphate 3-phosphatidyltransferase, mitochondrial (Pgs1, Q8R4R7); Phosphatidylglycerophosphatase and protein-tyrosine phosphatase 1 (Ptpmt1, Q66GT5); Phosphatidylglycerophosphatase and protein-tyrosine phosphatase 1 (Ptpmt1, Q9D622); Glycerol-3-phosphate acyltransferase; Cardiolipin synthase

Genes in the diagram:
Gpam, Crls1

Metabolites:
CDP-DG(18:1(9Z)/22:5(4Z,7Z,10Z,13Z,16Z)); Coenzyme A; Cytidine monophosphate; Cytidine triphosphate; Dihydroxyacetone phosphate; Glycerol 3-phosphate; Hydrogen Ion; LysoPA(18:1(9Z)/0:0); NAD; NADH; Oleoyl-CoA; Osbondoyl-CoA; PA(18:1(9Z)/22:5(4Z,7Z,10Z,13Z,16Z)); PG(16:0/16:0); PGP(18:1(9Z)/22:5(4Z,7Z,10Z,13Z,16Z)); Phosphate; Pyrophosphate; Water

References:
PMID 3027100, PMID 3755721, PMID 3015943, PMID 1721057, PMID 16682971, PMID 16141072